One subsystem of Leptolyngbya_sp.O-77 (paromita98/RECONSTRUCTION-OF-GENOME-SCALE-METABOLIC-MODEL), a genome-scale metabolic model of an organism or community that the file does not name: 3 reactions and 2 genes.

- NAD + Glycerol <-> H+ + NADH + D-Glyceraldehyde in the cytosol. Glycerol:NAD+ oxidoreductase (EC 1.1.1.1), encoded by NZ_AP017367_1_4647411_4644808.
- NADP + Glycerol <-> H+ + NADPH + D-Glyceraldehyde in the cytosol. Glycerol:NADP+ oxidoreductase (EC 1.1.1.2), encoded by NZ_AP017367_1_4647411_4644808.
- ATP + D-Ribulose -> H+ + ADP + D-Ribulose5-phosphate in the cytosol. ATP:D-ribulose 5-phosphotransferase (EC 2.7.1.47), encoded by NZ_AP017367_1_639768_641012.

Genes: NZ_AP017367_1_4647411_4644808, NZ_AP017367_1_639768_641012

Subsystem: D-arabinose degradation V